Nitrotoluene degradation in Capnocytophaga sputigena
Subsystem of 1019.50 (emmamglass/Bacterial_Pathogens_GENRE_Database), a genome-scale metabolic model of Capnocytophaga sputigena. It holds 3 reactions and 4 genes.
The model file names no subsystems; reactions are grouped by the subsystem or pathway that their identifiers have in BiGG, VMH, KEGG or MetaCyc, so a group may be only a fragment of its pathway.
Gene identifiers with a prefix, such as chih:GWR21_28330, appear to be sequence matches in KEGG and can belong to other species.

1. rxn07804, EC 1.-.-.-
   Trinitrotoluene + 2 NADPH + 2 H+ <=> 4-Hydroxylamino-2,6-dinitrotoluene + H2O + 2 NADP  (cytosol)
   Genes: chih:GWR21_28330 or cspu:CGC55_09370 or cspu:CGC55_11100 or poi:BOP93_21200

2. rxn07807, EC 1.-.-.-
   2 NADH + 2 H+ + Trinitrotoluene <=> H2O + 2 NAD + 4-Hydroxylamino-2,6-dinitrotoluene  (cytosol)
   Genes: chih:GWR21_28330 or cspu:CGC55_09370 or cspu:CGC55_11100 or poi:BOP93_21200

3. rxn07832, EC 1.-.-.-
   2 NADH + 2 H+ + Trinitrotoluene <=> 2-Hydroxylamino-4,6-dinitrotoluene + H2O + 2 NAD  (cytosol)
   Genes: chih:GWR21_28330 or cspu:CGC55_09370 or cspu:CGC55_11100 or poi:BOP93_21200

Genes: chih:GWR21_28330, cspu:CGC55_09370, cspu:CGC55_11100, poi:BOP93_21200